SRR9205963.asm1 (Gibbons-Lab/2021_microbiome_course_data): Purine metabolism
Organism: an organism or community that the file does not name
8 reactions and 5 genes.
The model file names no subsystems; reactions are grouped by the subsystem or pathway that their identifiers have in BiGG, VMH, KEGG or MetaCyc, so a group may be only a fragment of its pathway.

- DGDP + H+ + Phosphoenolpyruvate → DGTP + Pyruvate in the cytosol. DGTP:pyruvate 2-O-phosphotransferase, cytosol (EC 2.7.1.40), encoded by k141_8_57.
- Allantoin [extracellular space] + H+ [extracellular space] → Allantoin [cytosol] + H+ [cytosol]. Allantoin transport in via proton symport, no gene assigned.
- ADP + ATP + 4 H+ → P1,P3-Bis(5-adenosyl) triphosphate + Diphosphate in the cytosol. AP3S, encoded by k141_31_160.
- H2O + P1,P3-Bis(5-adenosyl) triphosphate → ADP + AMP + 5 H+ in the cytosol. TPHAP, no gene assigned.
- ATP + Deoxyguanosine → ADP + DGMP + H+ in the cytosol. Deoxyguanosine kinase (EC 2.7.1.113, 2.7.1.145, 2.7.1.74), encoded by k141_62_161 or k141_8_38.
- ATP + GTP + 6 H+ → AMP + PppGpp in the cytosol. GDPDPKE, encoded by k141_62_195.
- H2O + PppGpp → GTP + 7 H+ + Diphosphate in the cytosol. PPGPPDPE, encoded by k141_62_195.
- DADP + H+ + Phosphoenolpyruvate → DATP + Pyruvate in the cytosol. DATP:pyruvate O2-phosphotransferase Purine metabolism EC:2.7.1.40, encoded by k141_8_57.